# Cardiolipin Biosynthesis CL(i-14:0/a-13:0/i-19:0/i-15:0)[rac] (SMP0409825)

Organism: Mus musculus
Category: Metabolite Pathway / Metabolic

## Summary
Cardiolipin (CL) is an important component of the inner mitochondrial membrane where it constitutes about 20% of the total lipid composition. It is essential for the optimal function of numerous enzymes that are involved in mitochondrial energy metabolism (Wikipedia). Cardiolipin biosynthesis occurs mainly in the mitochondria, but there also exists an alternative synthesis route for CDP-diacylglycerol that takes place in the endoplasmic reticulum. This second route may supplement this pathway. All membrane-localized enzymes are coloured dark green in the image. First, dihydroxyacetone phosphate (or glycerone phosphate) from glycolysis is used by the cytosolic enzyme glycerol-3-phosphate dehydrogenase [NAD(+)] to synthesize sn-glycerol 3-phosphate. Second, the mitochondrial outer membrane enzyme glycerol-3-phosphate acyltransferase esterifies an acyl-group to the sn-1 position of sn-glycerol 3-phosphate to form 1-acyl-sn-glycerol 3-phosphate (lysophosphatidic acid or LPA). Third, the enzyme 1-acyl-sn-glycerol-3-phosphate acyltransferase converts LPA into phosphatidic acid (PA or 1,2-diacyl-sn-glycerol 3-phosphate) by esterifying an acyl-group to the sn-2 position of the glycerol backbone. PA is then transferred to the inner mitochondrial membrane to continue cardiolipin synthesis. Fourth, magnesium-dependent phosphatidate cytidylyltransferase catalyzes the conversion of PA into CDP-diacylglycerol. Fifth, CDP-diacylglycerol--glycerol-3-phosphate 3-phosphatidyltransferase synthesizes phosphatidylglycerophosphate (PGP). Sixth, phosphatidylglycerophosphatase and protein-tyrosine phosphatase dephosphorylates PGP to form phosphatidylglycerol (PG). Last, cardiolipin synthase catalyzes the synthesis of cardiolipin by transferring a phosphatidyl group from a second CDP-diacylglycerol to PG. It requires a divalent metal cation cofactor.

## Reactions among these elements
1. Dihydroxyacetone phosphate + NADH => Glycerol 3-phosphate + NAD; enzyme: Glycerol-3-phosphate dehydrogenase [NAD(+)], cytoplasmic (Gpd1)
2. Isotetradecanoyl-CoA + Glycerol 3-phosphate => Coenzyme A + LysoPA(i-14:0/0:0); enzyme: Glycerol-3-phosphate acyltransferase
3. LysoPA(i-14:0/0:0) + Anteisotridecanoyl-CoA => PA(i-14:0/a-13:0) + Coenzyme A; enzyme: 1-Acyl-sn-glycerol-3-phosphate acyltransferase epsilon
4. Cytidine triphosphate + PA(i-14:0/a-13:0) => Pyrophosphate + CDP-DG(i-14:0/a-13:0); enzyme: Phosphatidate cytidylyltransferase 2
5. CDP-DG(i-14:0/a-13:0) + Glycerol 3-phosphate => PGP(i-14:0/a-13:0) + Cytidine monophosphate; enzyme: CDP-diacylglycerol--glycerol-3-phosphate 3-phosphatidyltransferase, mitochondrial

## Proteins
Glycerol-3-phosphate dehydrogenase [NAD(+)], cytoplasmic (Gpd1, P13707); Glycerol-3-phosphate dehydrogenase [NAD(+)], cytoplasmic (Gpd1, Q5DTS5); 1-Acyl-sn-glycerol-3-phosphate acyltransferase epsilon (Agpat5, Q9D1E8); 1-acyl-sn-glycerol-3-phosphate acyltransferase epsilon (Agpat5, Q8CGN6); Phosphatidate cytidylyltransferase 2 (Cds2, Q99L43); Phosphatidate cytidylyltransferase 2 (Cds2, Q6NSU1); CDP-diacylglycerol--glycerol-3-phosphate 3-phosphatidyltransferase, mitochondrial (Pgs1, Q8BHF7); CDP-diacylglycerol--glycerol-3-phosphate 3-phosphatidyltransferase, mitochondrial (Pgs1, Q8R4R7); Phosphatidylglycerophosphatase and protein-tyrosine phosphatase 1 (Ptpmt1, Q66GT5); Phosphatidylglycerophosphatase and protein-tyrosine phosphatase 1 (Ptpmt1, Q9D622); Glycerol-3-phosphate acyltransferase; Cardiolipin synthase

## Genes in the diagram
Gpam, Crls1

## Metabolites
Anteisotridecanoyl-CoA; CDP-DG(i-14:0/a-13:0); CDP-DG(i-19:0/i-15:0); Coenzyme A; Cytidine monophosphate; Cytidine triphosphate; Dihydroxyacetone phosphate; Glycerol 3-phosphate; Hydrogen Ion; Isotetradecanoyl-CoA; LysoPA(i-14:0/0:0); NAD; NADH; PA(i-14:0/a-13:0); PG(16:0/16:0); PGP(i-14:0/a-13:0); Phosphate; Pyrophosphate; Water

## References
PMID 3027100, PMID 3755721, PMID 3015943, PMID 1721057, PMID 16682971, PMID 16141072